1127699.140 (emmamglass/ProbioticsAndWomensHealth): Thiamine metabolism
Organism: Hoylesella saccharolytica F0055
8 reactions and 12 genes.
The model file names no subsystems; reactions are grouped by the subsystem or pathway that their identifiers have in BiGG, VMH, KEGG or MetaCyc, so a group may be only a fragment of its pathway.
The model names genes by KEGG entries, such as peo:AS203_08895. These are probably homologs, not this organism's own genes.

- Pyruvate + Glyceraldehyde3-phosphate + H+ => CO2 + 1-deoxy-D-xylulose5-phosphate in the cytosol. 1-Deoxy-D-Xylulose-5-Phosphate Synthase (EC 2.2.1.7), encoded by peo:AS203_08895 or toh:BCB71_05505.
- Toxopyrimidine + ATP <=> ADP + H+ + 4-Amino-5-phosphomethyl-2-methylpyrimidine in the cytosol. Hydroxymethylpyrimidine Kinase (Phosphorylating) (EC 2.7.1.49), encoded by pje:CRM71_07580 or pdt:Prede_1751 or peo:AS203_08770 or pit:PIN17_A0736.
- 4-Amino-5-phosphomethyl-2-methylpyrimidine + ATP <=> ADP + 4-Amino-2-methyl-5-diphosphomethylpyrimidine in the cytosol. Hydroxymethylpyrimidine Phosphokinase (EC 2.7.4.7), encoded by pje:CRM71_07580 or pdt:Prede_1751 or peo:AS203_08770 or pit:PIN17_A0736.
- H+ + 4-Methyl-5--2-phosphoethyl-thiazole + 4-Amino-2-methyl-5-diphosphomethylpyrimidine <=> PPi + Thiamine phosphate in the cytosol. Tmp-Ppase (EC 2.5.1.3), encoded by pdt:Prede_0415.
- Thiamine phosphate + ATP => ADP + TPP in the cytosol. ATP:thiamin-phosphate phosphotransferase (EC 2.7.4.16), encoded by peo:AS203_02090.
- H2O + TPP <=> Phosphate + H+ + Thiamine phosphate in the cytosol. Thiamin Diphosphate Phosphohydrolase (EC 3.6.1.15), encoded by psuu:Psuf_007680 or pit:PIN17_A0065.
- H2O + Thiamine phosphate => Thiamin + Phosphate + H+ in the cytosol. Rxnqt-4191.D (EC 3.1.3.-, 3.1.3.100, 3.1.3.2), encoded by psuu:Psuf_007680 or pit:PIN17_A0065 or llm:llmg_1854.
- 4-Methyl-5--2-hydroxyethyl-thiazole + ATP <=> 4-Methyl-5--2-phosphoethyl-thiazole + ADP + H+ in the cytosol. Hydroxyethylthiazole Kinase (EC 2.7.1.50), encoded by osi:DLJ48_06985.

Genes: peo:AS203_08895, toh:BCB71_05505, pje:CRM71_07580, pdt:Prede_1751, peo:AS203_08770, pit:PIN17_A0736, peo:AS203_02090, psuu:Psuf_007680, pit:PIN17_A0065, llm:llmg_1854, osi:DLJ48_06985, pdt:Prede_0415